EMBL GEMs Parasutterella excrementihominis YIT 11859: PHAs Metabolism
Organism: Parasutterella excrementihominis YIT 11859
10 reactions and 1 gene.
The model file names no subsystems; reactions are grouped by the subsystem or pathway that their identifiers have in BiGG, VMH, KEGG or MetaCyc, so a group may be only a fragment of its pathway.

- (R)-3-Hydroxydecanoyl-[acyl-carrier protein] + CoA <-> Acyl carrier protein + (R)-Hydroxydecanoyl-CoA in the cytosol. 3 Hydroxyacyl ACPCoA Transacylase, no gene assigned.
- (R)-3-Hydroxydodecanoyl-[acyl-carrier protein] + CoA <-> Acyl carrier protein + (R)-3-Hydroxydodecanoyl-CoA in the cytosol. 3 Hydroxyacyl ACPCoA Transacylase, no gene assigned.
- (R)-3-Hydroxytetradecanoyl-[acyl-carrier protein] + CoA <-> Acyl carrier protein + (R)-3-hydroxytetradecanoyl-coa in the cytosol. 3 Hydroxyacyl ACPCoA Transacylase, no gene assigned.
- (R)-3-Hydroxyhexanoyl-[acyl-carrier protein] + CoA <-> Acyl carrier protein + (R)-Hydroxyhexanoyl-CoA in the cytosol. 3 Hydroxyacyl ACPCoA Transacylase, no gene assigned.
- (R)-3-Hydroxyoctanoyl-[acyl-carrier protein] + CoA <-> Acyl carrier protein + (R)-Hydroxyoctanoyl-CoA in the cytosol. 3 Hydroxyacyl ACPCoA Transacylase, no gene assigned.
- 3-Oxooctanoyl-CoA + H+ + NADPH <-> NADP+ + (R)-Hydroxyoctanoyl-CoA in the cytosol. 3R  3 Hydroxyacyl CoANADP oxidoreductase (EC 1.1.1.36), encoded by fabG [WP_008863571_1].
- 3-Oxohexanoyl-CoA + H+ + NADPH <-> NADP+ + (R)-Hydroxyhexanoyl-CoA in the cytosol. 3R  3 Hydroxyacyl CoANADP oxidoreductase (EC 1.1.1.36), encoded by fabG [WP_008863571_1].
- 3-Oxotetradecanoyl-CoA + H+ + NADPH <-> NADP+ + (R)-3-hydroxytetradecanoyl-coa in the cytosol. 3R  3 Hydroxyacyl CoANADP oxidoreductase (EC 1.1.1.36), encoded by fabG [WP_008863571_1].
- 3-Oxododecanoyl-CoA + H+ + NADPH <-> NADP+ + (R)-3-Hydroxydodecanoyl-CoA in the cytosol. R  Hydroxyacyl CoANADP oxidoreductase, encoded by fabG [WP_008863571_1].
- 3-Oxodecanoyl-CoA + H+ + NADPH <-> NADP+ + (R)-Hydroxydecanoyl-CoA in the cytosol. 3R  3 Hydroxyacyl CoANADP oxidoreductase (EC 1.1.1.36), encoded by fabG [WP_008863571_1].